Cardiolipin Biosynthesis CL(14:1(11Z)/15:1(9Z)/15:1(11Z)/22:0) (SMP0009031, PW009889)

Organism: Saccharomyces cerevisiae
Category: Metabolite Pathway / Metabolic

Summary:
The biosynthesis of cardiolipin (CL) begins in the endoplasmic reticulum. Glycerone phosphate interacts with an NADPH resulting in the release of NADP and glycerol 3-phosphate. Glycerol 3-phosphate reacts with glycerol-3-phosphate O-acyltransferase resulting in the release of 1-acyl-sn-glycerol 3-phosphate (lysophosphatidic acid or LysoPA). The resulting compound reacts with an acyl-CoA via lysophosphatidate acyltransferase, resulting in the release of a phosphatidic acid (PA or 1,2-diacyl-sn-glycerol 3-phosphate). Phosphatidic acid is transported to the mitochondrial outer membrane. Once in, it gets transported into the mitochondrial inner membrane. The phosphatidic acid reacts with cytidine triphosphate through a phosphatidate cytidyltransferase resulting in the release of a CDP-diacylglycerol (CDP-DG). The resulting compound reacts with a glycerol 3-phosphate through a CDP-diacylglycerol-glycerol-3-phosphate 3-phosphatidyltransferase resulting in the release of cytidine monophosphate and phosphatidylglycerophosphate (PGP). PGP reacts with phosphatidylglycerophosphatase GEP4 resulting in the release of phosphatidylglycerol (PG). PG reacts with a CDP-DG through a cardiolipin synthase resulting in the release of CL and cytidine monophosphate. Cardiolipin remodelling begins with the removal of an acyl chain to form 1-monolysocardiolipin (1-MLCL) via the lipase Cld1p. This is followed by the enzyme Taz1p transferring an acyl chain from a phospholipid (e.g. phosphatidylcholine) to reform cardiolipin.

Proteins:
Glycerol-3-phosphate O-acyltransferase 2 (GPT2, P36148); Glycerol-3-phosphate O-acyltransferase 1 (SCT1, P32784); acyl-CoA:lyso-phospholipid acyltransferase (ALE1, Q08548); Probable 1-acyl-sn-glycerol-3-phosphate acyltransferase (SLC1, P33333); Lipase 4 (TGL4, P36165); Lysophosphatidic acid:oleoyl-CoA acyltransferase 1 (LOA1, Q06508); Lipase 5 (TGL5, Q12043); CDP-diacylglycerol--glycerol-3-phosphate 3-phosphatidyltransferase (PGS1, P25578); Phosphatidate cytidylyltransferase, mitochondrial (TAM41, P53230); Phosphatidylglycerophosphatase GEP4, mitochondrial (GEP4, P38812); Protein UPS1, mitochondrial (UPS1, Q05776); Mitochondrial distribution and morphology protein 34 (MDM34, P53083); Phosphatidate cytidylyltransferase (CDS1, P38221); Mitochondrial distribution and morphology protein 35 (MDM35, O60200); Maintenance of mitochondrial morphology protein 1 (MMM1, P41800); Mitochondrial distribution and morphology protein 10 (MDM10, P18409); Mitochondrial distribution and morphology protein 12 (MDM12, Q92328); Cardiolipin synthase (CMP-forming) (CRD1, Q07560); lipase Cldp1 (CENPK1137D_3078, N1P9W4); transacylase Taz1p (CENPK1137D_1833, N1NWI7)

Metabolites:
(2E)-Hexadecenoyl-CoA; 1-MLCL(0:0/16:0/16:0/16:0); 1-palmitoylglycerol 3-phosphate; 2-MLCL(16:0/16:0/16:0/0:0); CDP-DG(14:1(11Z)/15:1(9Z)); CDP-DG(15:1(11Z)/22:0); CL(14:1(11Z)/15:1(9Z)/15:1(11Z)/22:0); Coenzyme A; Cytidine monophosphate; Cytidine triphosphate; Glycerol 3-phosphate; Glycerone phosphate; Hydrogen Ion; NADP; NADPH; PA(14:1(11Z)/15:1(9Z)); PG(16:0/16:0); PGP(16:0/16:0); Palmityl-CoA; Phosphate; Pyrophosphate; Water

Reactions and transport:
1. Hydrogen Ion + Glycerone phosphate + NADPH => NADP + Glycerol 3-phosphate
2. (2E)-Hexadecenoyl-CoA + Glycerol 3-phosphate => Coenzyme A + 1-palmitoylglycerol 3-phosphate; enzyme: Glycerol-3-phosphate O-acyltransferase (GPT2, SCT1)
3. Palmityl-CoA + 1-palmitoylglycerol 3-phosphate => Coenzyme A + PA(14:1(11Z)/15:1(9Z)); enzyme: oleoyl-CoA: lysophosphatidate acyltransferase (LOA1, ALE1, TGL4, SLC1, TGL5)
4. Transport: PA(14:1(11Z)/15:1(9Z)) [Mitochondrial Outer Membrane] => PA(14:1(11Z)/15:1(9Z)) [Inner Membrane]; transporter: Ups1/Mdm35p heterodimer (UPS1, MDM35)
5. Transport: PA(14:1(11Z)/15:1(9Z)) [Endoplasmic Reticulum] => PA(14:1(11Z)/15:1(9Z)) [Mitochondrial Outer Membrane]; transporter: ERMES COMPLEX (MMM1, MDM12, MDM10, MDM34)
6. PA(14:1(11Z)/15:1(9Z)) + Cytidine triphosphate + Hydrogen Ion => CDP-DG(14:1(11Z)/15:1(9Z)) + Pyrophosphate; enzyme: Phosphatidate cytidylyltransferase (CDS1, TAM41); EC 2.7.7.41
7. CDP-DG(14:1(11Z)/15:1(9Z)) + Glycerol 3-phosphate => Cytidine monophosphate + PGP(16:0/16:0) + Hydrogen Ion; enzyme: CDP-diacylglycerol--glycerol-3-phosphate 3-phosphatidyltransferase (PGS1); EC 2.7.8.5
8. Water + PGP(16:0/16:0) => PG(16:0/16:0) + Phosphate; enzyme: Phosphatidylglycerophosphatase GEP4, mitochondrial (GEP4); EC 3.1.3.27
9. PG(16:0/16:0) + CDP-DG(15:1(11Z)/22:0) => Cytidine monophosphate + Hydrogen Ion + CL(14:1(11Z)/15:1(9Z)/15:1(11Z)/22:0); enzyme: Cardiolipin synthase (CMP-forming) (CRD1); EC 2.7.8.41
10. CL(14:1(11Z)/15:1(9Z)/15:1(11Z)/22:0) => CL(14:1(11Z)/15:1(9Z)/15:1(11Z)/22:0) (the change is not specified)
11. CL(14:1(11Z)/15:1(9Z)/15:1(11Z)/22:0) => 1-MLCL(0:0/16:0/16:0/16:0); enzyme: lipase Cldp1 (CENPK1137D_3078)
12. 1-MLCL(0:0/16:0/16:0/16:0) => 2-MLCL(16:0/16:0/16:0/0:0)
13. 2-MLCL(16:0/16:0/16:0/0:0) => 2-MLCL(16:0/16:0/16:0/0:0) (the change is not specified)
14. 2-MLCL(16:0/16:0/16:0/0:0) => CL(14:1(11Z)/15:1(9Z)/15:1(11Z)/22:0); enzyme: transacylase Taz1p (CENPK1137D_1833)

References:
PMID 8196651, PMID 7961476, PMID 15210723, PMID 7476212, PMID 8789261, PMID 9169874, PMID 11544256, PMID 8196765, PMID 24374639, PMID 7608137, PMID 1332308, PMID 8972579, PMID 8203164